output_pathwaytools_HS (PaulineGHG/aucomana): genome-scale metabolic model of an organism or community that the file does not name
File output_pathwaytools_HS.sbml in the GitHub repository PaulineGHG/aucomana.

The model has 1691 reactions, 1961 metabolites and 1245 genes. Metabolites by compartment: cytosol 1886, extracellular 75.

Subsystems (reactions, genes):
- Reactions with no subsystem: 569, 540
- oleate beta-oxidation: 30, 12
- palmitate biosynthesis II (type II fatty acid synthase): 22, 6
- tRNA charging: 21, 25
- mixed acid fermentation: 16, 39
- purine nucleobases degradation II (anaerobic): 15, 22
- mycolate biosynthesis: 15, 7
- heterolactic fermentation: 14, 24
- streptorubin B biosynthesis: 14, 5
- gluconeogenesis I: 13, 21
- superpathway of pyrimidine deoxyribonucleotides de novo biosynthesis (E. coli): 13, 13
- Bifidobacterium shunt: 12, 18
- glycolysis I (from glucose 6-phosphate): 12, 20
- peptidoglycan recycling I: 11, 15
- glycolysis III (from glucose): 11, 16
- glycolysis II (from fructose 6-phosphate): 11, 19
- formaldehyde assimilation III (dihydroxyacetone cycle): 10, 17
- TCA cycle I (prokaryotic): 10, 18
- tRNA processing: 10, 5
- L-histidine biosynthesis: 10, 8
- Calvin-Benson-Bassham cycle: 9, 13
- methylerythritol phosphate pathway II: 9, 8
- gluconeogenesis III: 9, 18
- gluconeogenesis II (Methanobacterium thermoautotrophicum): 9, 14
- (S)-lactate fermentation to propanoate, acetate and hydrogen: 9, 27
- methylaspartate cycle: 9, 16
- reductive TCA cycle I: 9, 17
- L-lysine biosynthesis I: 9, 11
- folate transformations I: 8, 7
- Rubisco shunt: 8, 11
- methylerythritol phosphate pathway I: 8, 7
- TCA cycle II (plants and fungi): 8, 16
- TCA cycle III (animals): 8, 18
- glycolysis IV (plant cytosol): 8, 14
- N10-formyl-tetrahydrofolate biosynthesis: 8, 7
- folate transformations II: 8, 7
- L-arginine biosynthesis II (acetyl cycle): 8, 10
- L-arginine biosynthesis III (via N-acetyl-L-citrulline): 8, 10
- partial TCA cycle (obligate autotrophs): 8, 12
- TCA cycle V (2-oxoglutarate synthase): 8, 15
- TCA cycle IV (2-oxoglutarate decarboxylase): 8, 14
- TCA cycle VI (Helicobacter): 8, 14
- pyrimidine deoxyribonucleotides de novo biosynthesis I: 8, 11
- UDP-N-acetylmuramoyl-pentapeptide biosynthesis I (meso-diaminopimelate containing): 8, 9
- enterobactin biosynthesis: 8, 4
- flavin biosynthesis I (bacteria and plants): 8, 6
- 4-hydroxyphenylacetate degradation: 7, 8
- formaldehyde assimilation II (assimilatory RuMP Cycle): 7, 11
- formaldehyde assimilation I (serine pathway): 7, 10
- glycolysis V (Pyrococcus): 7, 11
- superpathway of glucose and xylose degradation: 7, 12
- Entner-Doudoroff pathway I: 7, 11
- ethylene biosynthesis V (engineered): 7, 8
- UDP-N-acetylmuramoyl-pentapeptide biosynthesis II (lysine-containing): 7, 8
- L-isoleucine biosynthesis I (from threonine): 7, 12
- TCA cycle VII (acetate-producers): 7, 11
- fatty acid beta-oxidation I: 7, 8
- C4 photosynthetic carbon assimilation cycle, PEPCK type: 7, 6
- UMP biosynthesis II: 7, 18
- pyrimidine deoxyribonucleotides de novo biosynthesis III: 7, 10
- pyrimidine deoxyribonucleotides de novo biosynthesis II: 7, 8
- flavin biosynthesis III (fungi): 7, 6
- pyridoxal 5'-phosphate biosynthesis I: 7, 8
- L-ascorbate degradation II (bacterial, aerobic): 7, 8
- lipid IVA biosynthesis (P. gingivalis): 7, 5
- anaerobic energy metabolism (invertebrates, mitochondrial): 6, 10
- C4 photosynthetic carbon assimilation cycle, NAD-ME type: 6, 7
- L-leucine biosynthesis: 6, 5
- ubiquinol-8 biosynthesis (prokaryotic): 6, 7
- TCA cycle VIII (Chlamydia): 6, 14
- Entner-Doudoroff pathway III (semi-phosphorylative): 6, 8
- glycerol degradation to butanol: 6, 9
- superpathway of fermentation (Chlamydomonas reinhardtii): 6, 16
- 3-hydroxypropanoate/4-hydroxybutanate cycle: 6, 13
- reductive TCA cycle II: 6, 14
- glyoxylate cycle: 6, 9
- purine ribonucleosides degradation: 6, 3
- L-tryptophan biosynthesis: 6, 5
- L-arginine biosynthesis IV (archaebacteria): 6, 8
- L-lysine biosynthesis II: 6, 8
- L-lysine biosynthesis III: 6, 7
- L-lysine biosynthesis VI: 6, 8
- L-methionine biosynthesis II (plants): 6, 6
- UDP-N-acetylmuramoyl-pentapeptide biosynthesis III (meso-diaminopimelate containing): 6, 7
- ppGpp biosynthesis: 6, 4
- starch biosynthesis: 6, 5
- tetrapyrrole biosynthesis I (from glutamate): 6, 6
- L-citrulline biosynthesis: 6, 15
- adenosine nucleotides degradation I: 6, 10
- lipid IVA biosynthesis: 6, 6
- Ac/N-end rule pathway: 6, 1
- tetradecanoate biosynthesis (mitochondria): 6, 1
- galactitol degradation: 5, 28
- 1,3-propanediol biosynthesis (engineered): 5, 8
- 3-phenylpropanoate and 3-(3-hydroxyphenyl)propanoate degradation to 2-hydroxypentadienoate: 5, 8
- purine nucleobases degradation I (anaerobic): 5, 12
- pentose phosphate pathway (non-oxidative branch) II: 5, 6
- pentose phosphate pathway (non-oxidative branch): 5, 6
- 3-methylbutanol biosynthesis (engineered): 5, 4
- 2-methylcitrate cycle I: 5, 5
- UDP-N-acetyl-D-glucosamine biosynthesis I: 5, 4
- chorismate biosynthesis from 3-dehydroquinate: 5, 7
- 1-butanol autotrophic biosynthesis (engineered): 5, 7
- fatty acid elongation -- saturated: 5, 7
- ethanolamine utilization: 5, 12
- L-ornithine biosynthesis I: 5, 5
- L-glutamine biosynthesis III: 5, 5
- adenosine nucleotides degradation II: 5, 9
- inosine-5'-phosphate biosynthesis II: 5, 5
- superpathway of 5-aminoimidazole ribonucleotide biosynthesis: 5, 5
- 5-aminoimidazole ribonucleotide biosynthesis II: 5, 5
- 5-aminoimidazole ribonucleotide biosynthesis I: 5, 5
- D-galacturonate degradation I: 5, 6
- glycogen degradation I: 5, 6
- L-arginine degradation II (AST pathway): 5, 5
- UMP biosynthesis I: 5, 8
- UMP biosynthesis III: 5, 8
- type I lipoteichoic acid biosynthesis (S. aureus): 5, 7
- pyrimidine deoxyribonucleotides de novo biosynthesis IV: 5, 10
- pyrimidine deoxyribonucleotides biosynthesis from CTP: 5, 10
- adenosylcobalamin salvage from cobalamin: 5, 2
- superpathway of adenosylcobalamin salvage from cobinamide I: 5, 4
- adenosylcobinamide-GDP salvage from cobinamide I: 5, 3
- CMP-3-deoxy-D-manno-octulosonate biosynthesis: 5, 4
- L-methionine biosynthesis I: 5, 6
- flavin biosynthesis II (archaea): 5, 5
- sucrose biosynthesis I (from photosynthesis): 5, 11
- stachyose degradation: 5, 5
- sucrose biosynthesis II: 5, 5
- glucose and glucose-1-phosphate degradation: 5, 4
- glycogen degradation II: 5, 5
- 2-carboxy-1,4-naphthoquinol biosynthesis: 5, 6
- NAD de novo biosynthesis I (from aspartate): 5, 5
- L-ascorbate degradation I (bacterial, anaerobic): 5, 32
- NAD salvage pathway I (PNC VI cycle): 5, 5
- pyridine nucleotide cycling (plants): 5, 8
- pyridoxal 5'-phosphate salvage I: 5, 3
- pyridoxal 5'-phosphate salvage II (plants): 5, 3
- 4-amino-2-methyl-5-diphosphomethylpyrimidine biosynthesis II: 5, 5
- L-rhamnose degradation I: 5, 4
- phenylacetate degradation I (aerobic): 5, 10
- peptidoglycan biosynthesis II (staphylococci): 5, 7
- peptidoglycan biosynthesis IV (Enterococcus faecium): 5, 7
- tRNA-uridine 2-thiolation and selenation (bacteria): 5, 6
- lipid IVA biosynthesis (P. putida): 5, 5
- octanoyl-[acyl-carrier protein] biosynthesis (mitochondria, yeast): 5, 4
- phosphopantothenate biosynthesis I: 4, 4
- 2-methylcitrate cycle II: 4, 4
- ubiquinol-8 biosynthesis (eukaryotic): 4, 4
- GDP-mannose biosynthesis: 4, 4
- photosynthetic 3-hydroxybutanoate biosynthesis (engineered): 4, 6
- Entner-Doudoroff pathway II (non-phosphorylative): 4, 5
- acetylene degradation: 4, 10
- L-valine biosynthesis: 4, 9
- L-isoleucine biosynthesis III: 4, 9
- L-isoleucine biosynthesis IV: 4, 9
- pyruvate fermentation to hexanol (engineered): 4, 7
- fatty acid beta-oxidation II (peroxisome): 4, 7
- fatty acid beta-oxidation VI (peroxisome): 4, 7
- purine deoxyribonucleosides degradation I: 4, 2
- adenine and adenosine salvage III: 4, 4
- S-adenosyl-L-methionine salvage I: 4, 5
- autoinducer AI-2 biosynthesis I: 4, 2
- autoinducer AI-2 biosynthesis II (Vibrio): 4, 2
- nucleoside and nucleotide degradation (archaea): 4, 3
- adenosine deoxyribonucleotides de novo biosynthesis II: 4, 7
- inosine-5'-phosphate biosynthesis I: 4, 3
- anaerobic energy metabolism (invertebrates, cytosol): 4, 8
- D-galactose degradation I (Leloir pathway): 4, 4
- urea cycle: 4, 6
- L-arginine biosynthesis I (via L-ornithine): 4, 6
- biotin-carboxyl carrier protein assembly: 4, 4
- 3-hydroxypropanoate cycle: 4, 6
- L-carnitine degradation I: 4, 4
- superpathway of adenosylcobalamin salvage from cobinamide II: 4, 4
- adenosylcobinamideGDP salvage from cobinamide II: 4, 3
- pyrimidine deoxyribonucleosides salvage: 4, 3
- biotin biosynthesis from 8-amino-7-oxononanoate I: 4, 4
- CMP-8-amino-3,8-dideoxy-D-manno-octulosonate biosynthesis: 4, 3
- D-arabinose degradation I: 4, 4
- pyrimidine deoxyribonucleotide phosphorylation: 4, 5
- coenzyme A biosynthesis I (prokaryotic): 4, 3
- guanosine deoxyribonucleotides de novo biosynthesis II: 4, 7
- siroheme biosynthesis: 4, 1
- dTDP-L-rhamnose biosynthesis: 4, 7
- folate polyglutamylation: 4, 2
- formaldehyde oxidation VII (THF pathway): 4, 2
- pyruvate fermentation to propanoate I: 4, 11
- superpathway of glyoxylate cycle and fatty acid degradation: 4, 10
- incomplete reductive TCA cycle: 4, 12
- D-galactarate degradation I: 4, 6
- photorespiration: 4, 5
- guanosine ribonucleotides de novo biosynthesis: 4, 4
- glycolate and glyoxylate degradation I: 4, 9
- D-glucarate degradation I: 4, 7
- NAD/NADP-NADH/NADPH cytosolic interconversion (yeast): 4, 4
- glycogen biosynthesis I (from ADP-D-Glucose): 4, 4
- UDP-N-acetyl-D-glucosamine biosynthesis II: 4, 4
- UDP-N-acetyl-D-galactosamine biosynthesis II: 4, 5
- L-proline biosynthesis I: 4, 3
- L-Ndelta-acetylornithine biosynthesis: 4, 3
- glycine betaine degradation I: 4, 4
- guanosine nucleotides degradation III: 4, 9
- inosine 5'-phosphate degradation: 4, 9
- C4 photosynthetic carbon assimilation cycle, NADP-ME type: 4, 4
- L-threonine degradation I: 4, 5
- heme b biosynthesis I (aerobic): 4, 5
- allantoin degradation IV (anaerobic): 4, 5
- peptidoglycan biosynthesis V (beta-lactam resistance): 4, 4
- xyloglucan degradation II (exoglucanase): 4, 3
- hypoglycin biosynthesis: 4, 4
- stearate biosynthesis II (bacteria and plants): 4, 6
- peptidoglycan maturation (meso-diaminopimelate containing): 4, 8
- Arg/N-end rule pathway (eukaryotic): 4, 1
- arsenate detoxification I: 4, 4
- polymyxin resistance: 4, 4
- peptidoglycan recycling II: 4, 8
- putrescine degradation II: 4, 4
- lipid A-core biosynthesis (E. coli K-12): 4, 4
- lipid IVA biosynthesis (2,3-diamino-2,3-dideoxy-D-glucopyranose-containing): 4, 4
- CDP-diacylglycerol biosynthesis II: 3, 4
- L-idonate degradation: 3, 4
- L-ascorbate biosynthesis VI (engineered pathway): 3, 3
- chitin degradation to ethanol: 3, 4
- PWY1ZNC-1: 3, 4
- pentose phosphate pathway (partial): 3, 3
- 2-hydroxypenta-2,4-dienoate degradation: 3, 4
- ubiquinol-9 biosynthesis (prokaryotic): 3, 3
- dTDP-D-desosamine biosynthesis: 3, 5
- dTDP-N-acetylviosamine biosynthesis: 3, 5
- citrate lyase activation: 3, 3
- L-selenocysteine biosynthesis I (bacteria): 3, 3
- 2-oxoglutarate decarboxylation to succinyl-CoA: 3, 4
- chitin degradation I (archaea): 3, 3
- chitin degradation III (Serratia): 3, 2
- chitin degradation II (Vibrio): 3, 2
- N-acetyl-D-galactosamine degradation: 3, 5
- D-galactosamine and N-acetyl-D-galactosamine degradation: 3, 5
- ADP-L-glycero-beta-D-manno-heptose biosynthesis: 3, 3
- 4-deoxy-L-threo-hex-4-enopyranuronate degradation: 3, 4
- formaldehyde oxidation I: 3, 4
- pentose phosphate pathway (oxidative branch) I: 3, 4
- pyruvate fermentation to ethanol I: 3, 9
- 2'-deoxy-alpha-D-ribose 1-phosphate degradation: 3, 5
- L-lysine fermentation to acetate and butanoate: 3, 10
- pyruvate fermentation to acetate IV: 3, 9
- pyruvate fermentation to acetate II: 3, 6
- pyruvate fermentation to isobutanol (engineered): 3, 8
- pyruvate fermentation to (S)-acetoin: 3, 7
- L-isoleucine biosynthesis II: 3, 8
- L-glutamate degradation V (via hydroxyglutarate): 3, 8
- purine deoxyribonucleosides degradation II: 3, 2
- adenine salvage: 3, 4
- adenine and adenosine salvage V: 3, 3
- L-cysteine biosynthesis VI (reverse transsulfuration): 3, 3
- (aminomethyl)phosphonate degradation: 3, 4
- glyphosate degradation III: 3, 4
- adenosine ribonucleotides de novo biosynthesis: 3, 3
- inosine-5'-phosphate biosynthesis III: 3, 3
- L-arabinose degradation I: 3, 5
- L-homoserine biosynthesis: 3, 4
- dipicolinate biosynthesis: 3, 5
- beta-D-glucuronide and D-glucuronate degradation: 3, 2
- glyoxylate assimilation: 3, 5
- reactive oxygen species degradation: 3, 5
- CDP-diacylglycerol biosynthesis I: 3, 4
- L-phenylalanine biosynthesis I: 3, 4
- L-tyrosine biosynthesis I: 3, 4
- adenosylcobalamin biosynthesis from adenosylcobinamide-GDP I: 3, 3
- UTP and CTP dephosphorylation I: 3, 5
- UTP and CTP de novo biosynthesis: 3, 4
- pyrimidine deoxyribonucleosides degradation: 3, 3
- pyrimidine ribonucleosides salvage I: 3, 2
- D-fructuronate degradation: 3, 4
- coenzyme A biosynthesis II (eukaryotic): 3, 3
- biotin biosynthesis from 8-amino-7-oxononanoate II: 3, 3
- 2,3-dihydroxybenzoate biosynthesis: 3, 4
- dTMP de novo biosynthesis (mitochondrial): 3, 3
- tetrahydrofolate biosynthesis: 3, 3
- factor 430 biosynthesis: 3, 1
- cob(II)yrinate a,c-diamide biosynthesis I (early cobalt insertion): 3, 1
- dTDP-4-O-demethyl-beta-L-noviose biosynthesis: 3, 5
- dTDP-L-daunosamine biosynthesis: 3, 5
- dTDP-N-acetylthomosamine biosynthesis: 3, 5
- thiazole component of thiamine diphosphate biosynthesis I: 3, 4
- methyl ketone biosynthesis (engineered): 3, 3
- bacterial bioluminescence: 3, 5
- fucose degradation: 3, 3
- D-galactose detoxification: 3, 3
- pectin degradation II: 3, 2
- glycine biosynthesis II: 3, 5
- glycine cleavage: 3, 5
- sucrose degradation II (sucrose synthase): 3, 3
- chitin derivatives degradation: 3, 5
- 6-hydroxymethyl-dihydropterin diphosphate biosynthesis I: 3, 3
- 6-hydroxymethyl-dihydropterin diphosphate biosynthesis III (Chlamydia): 3, 3
- toxoflavin biosynthesis: 3, 2
- guanosine nucleotides degradation II: 3, 8
- heme b biosynthesis II (oxygen-independent): 3, 4
- nicotine biosynthesis: 3, 3
- superpathway of nicotine biosynthesis: 3, 3
- superpathway of (Kdo)2-lipid A biosynthesis: 3, 2
- L-lyxose degradation: 3, 6
- NAD(P)/NADPH interconversion: 3, 17
- NAD salvage pathway II (PNC IV cycle): 3, 3
- aerobic respiration III (alternative oxidase pathway): 3, 20
- NAD salvage pathway V (PNC V cycle): 3, 3
- nitrate reduction X (dissimilatory, periplasmic): 3, 16
- tetrapyrrole biosynthesis II (from glycine): 3, 3
- PWY-8187: 3, 2
- L-citrulline degradation: 3, 5
- L-serine biosynthesis I: 3, 4
- L-phenylalanine degradation IV (mammalian, via side chain): 3, 4
- glycogen biosynthesis III (from alpha-maltose 1-phosphate): 3, 3
- phosphatidylcholine acyl editing: 3, 4
- L-cysteine biosynthesis VII (from S-sulfo-L-cysteine): 3, 2
- heme b biosynthesis V (aerobic): 3, 3
- 3,8-divinyl-chlorophyllide a biosynthesis III (aerobic, light independent): 3, 4
- 3,8-divinyl-chlorophyllide a biosynthesis I (aerobic, light-dependent): 3, 4
- thiamine salvage IV (yeast): 3, 3
- thiamine formation from pyrithiamine and oxythiamine (yeast): 3, 3
- cyanate degradation: 3, 3
- 8-oxo-(d)GTP detoxification I: 3, 1
- cinnamate and 3-hydroxycinnamate degradation to 2-hydroxypentadienoate: 3, 6
- L-ascorbate degradation III: 3, 0
- fatty acid salvage: 3, 6
- ethylene biosynthesis III (microbes): 3, 3
- seleno-amino acid biosynthesis (plants): 3, 5
- L-proline degradation I: 3, 1
- guadinomine B biosynthesis: 3, 4
- D-serine degradation: 3, 1
- L-tryptophan degradation II (via pyruvate): 3, 1
- L-serine degradation: 3, 3
- lipoprotein posttranslational modification: 3, 3
- biotin biosynthesis from 8-amino-7-oxononanoate III: 3, 3
- protein S-nitrosylation and denitrosylation: 3, 1
- adeninyl adenosylcobamide biosynthesis from adenosylcobinamide-GDP: 3, 3
- benzimidazolyl adenosylcobamide biosynthesis from adenosylcobinamide-GDP: 3, 3
- 5-hydroxybenzimidazolyl adenosylcobamide biosynthesis from adenosylcobinamide-GDP: 3, 3
- 5-methoxybenzimidazolyl adenosylcobamide biosynthesis from adenosylcobinamide-GDP: 3, 3
- 5-methoxy-6-methylbenzimidazolyl adenosylcobamide biosynthesis from adenosylcobinamide-GDP: 3, 3
- 5-methylbenzimidazolyl adenosylcobamide biosynthesis from adenosylcobinamide-GDP: 3, 3
- 2-methyladeninyl adenosylcobamide biosynthesis from adenosylcobinamide-GDP: 3, 3
- arsenic detoxification (yeast): 3, 2
- dipyrromethane cofactor biosynthesis: 3, 1
- benzoyl-CoA degradation I (aerobic): 3, 4
- formaldehyde oxidation II (glutathione-dependent): 3, 3
- phytate degradation I: 3, 2
- guanosine nucleotides degradation I: 3, 8
- ubiquinol-7 biosynthesis (prokaryotic): 3, 3
- ubiquinol-10 biosynthesis (prokaryotic): 3, 3
- pyruvate decarboxylation to acetyl CoA: 3, 5
- queuosine biosynthesis: 3, 3
- thiamine salvage II: 3, 3
- CDP-diacylglycerol biosynthesis III: 2, 3
- ketogluconate metabolism: 2, 3
- glycerol-3-phosphate shuttle: 2, 5
- tetrahydropteridine recycling: 2, 1
- nitrate reduction IV (dissimilatory): 2, 13
- assimilatory sulfate reduction I: 2, 3
- phosphopantothenate biosynthesis III (archaebacteria): 2, 2
- ubiquinol-9 biosynthesis (eukaryotic): 2, 2
- peptidoglycan biosynthesis III (mycobacteria): 2, 3
- glycerol degradation V: 2, 2
- L-selenocysteine biosynthesis II (archaea and eukaryotes): 2, 2
- 3-dehydroquinate biosynthesis I: 2, 4
- 3-oxoadipate degradation: 2, 2
- acyl carrier protein metabolism: 2, 3
- vancomycin resistance I: 2, 3
- CMP-legionaminate biosynthesis I: 2, 2
- superpathway of glycolysis and the Entner-Doudoroff pathway: 2, 3
- L-threonine degradation IV: 2, 3
- pyruvate fermentation to ethanol III: 2, 5
- ethanol degradation I: 2, 5
- 2-deoxy-D-ribose degradation I: 2, 4
- ethanol degradation IV: 2, 3
- ethanol degradation II: 2, 5
- acetate and ATP formation from acetyl-CoA I: 2, 5
- methanogenesis from acetate: 2, 5
- gallate degradation III (anaerobic): 2, 5
- pyruvate fermentation to (R)-acetoin I: 2, 6
- 2-methylpropene degradation: 2, 7
- mevalonate pathway II (archaea): 2, 6
- crotonate fermentation (to acetate and cyclohexane carboxylate): 2, 7
- (R)- and (S)-3-hydroxybutanoate biosynthesis (engineered): 2, 7
- isoprene biosynthesis II (engineered): 2, 6
- mevalonate pathway III (archaea): 2, 6
- mevalonate pathway IV (archaea): 2, 6
- 2-deoxy-D-ribose degradation II: 2, 7
- pyruvate fermentation to butanoate: 2, 7
- ketolysis: 2, 7
- pyruvate fermentation to butanol II (engineered): 2, 7
- glutaryl-CoA degradation: 2, 7
- mevalonate pathway I: 2, 6
- pyruvate fermentation to butanol I: 2, 7
- methyl tert-butyl ether degradation: 2, 7
- PWY66-429: 2, 5
- N-acetylneuraminate and N-acetylmannosamine degradation I: 2, 2
- L-cysteine biosynthesis I: 2, 4
- fatty acid beta-oxidation (peroxisome, yeast): 2, 4
- 4-aminobenzoate biosynthesis: 2, 4
- adenine and adenosine salvage II: 2, 2
- adenine and adenosine salvage I: 2, 2
- sulfate activation for sulfonation: 2, 3
- adenosine deoxyribonucleotides de novo biosynthesis: 2, 6
- L-arginine degradation III (arginine decarboxylase/agmatinase pathway): 2, 4
- putrescine biosynthesis I: 2, 4
- L-threonine degradation II: 2, 2
- trehalose degradation VI (periplasmic): 2, 3
- allantoin degradation to ureidoglycolate II (ammonia producing): 2, 2
- putrescine degradation IV: 2, 1
- putrescine degradation I: 2, 2
- spermidine biosynthesis III: 2, 3
- nitric oxide biosynthesis II (mammals): 2, 3
- L-glutamate degradation II: 2, 2
- L-asparagine degradation III (mammalian): 2, 4
- L-aspartate degradation II: 2, 4
- superpathway of L-aspartate and L-asparagine biosynthesis: 2, 4
- platensimycin biosynthesis: 2, 4
- 3-dehydroquinate biosynthesis II (archaea): 2, 4
- grixazone biosynthesis: 2, 4
- spermidine biosynthesis II: 2, 4
- ectoine biosynthesis: 2, 4
- L-methionine biosynthesis IV: 2, 4
- norspermidine biosynthesis: 2, 4
- glycine betaine biosynthesis I (Gram-negative bacteria): 2, 2
- glycine betaine biosynthesis III (plants): 2, 1
- choline degradation IV: 2, 1
- choline degradation I: 2, 2
- trehalose degradation IV: 2, 2
- L-isoleucine biosynthesis V: 2, 2
- L-alanine biosynthesis I: 2, 2
- superoxide radicals degradation: 2, 5
- CMP phosphorylation: 2, 2
- citrate degradation: 2, 3
- cobalamin salvage (eukaryotic): 2, 2
- adenosylcobalamin biosynthesis from adenosylcobinamide-GDP II: 2, 2
- homocysteine and cysteine interconversion: 2, 3
- pyrimidine ribonucleosides salvage III: 2, 2
- pyrimidine ribonucleosides salvage II: 2, 3
- pyrimidine ribonucleosides degradation: 2, 2
- purine deoxyribonucleosides salvage: 2, 1
- 3,6-anhydro-alpha-L-galactopyranose degradation: 2, 3
- guanosine deoxyribonucleotides de novo biosynthesis I: 2, 6
- vanchrobactin biosynthesis: 2, 2
- sophorosyloxydocosanoate deacetylation: 2, 1
- hydrogen to dimethyl sulfoxide electron transfer: 2, 16
- formate to dimethyl sulfoxide electron transfer: 2, 11
- dTDP-D-olivose, dTDP-D-oliose and dTDP-D-mycarose biosynthesis: 2, 4
- dTDP-D-forosamine biosynthesis: 2, 4
- dTDP-beta-L-4-epi-vancosamine biosynthesis: 2, 4
- dTDP-D-beta-fucofuranose biosynthesis: 2, 4
- dTDP-alpha-D-mycaminose biosynthesis: 2, 4
- dTDP-D-ravidosamine and dTDP-4-acetyl-D-ravidosamine biosynthesis: 2, 4
- dTDP-6-deoxy-alpha-D-allose biosynthesis: 2, 4
- dTDP-beta-L-digitoxose biosynthesis: 2, 4
- dTDP-L-megosamine biosynthesis: 2, 4
- dTDP-3-acetamido-3,6-dideoxy-alpha-D-glucose biosynthesis: 2, 4
- dTDP-3-acetamido-alpha-D-fucose biosynthesis: 2, 4
- dTDP-L-mycarose biosynthesis: 2, 4
- dTDP-L-olivose biosynthesis: 2, 4
- pyrimidine deoxyribonucleotides dephosphorylation: 2, 2
- thiazole component of thiamine diphosphate biosynthesis II: 2, 4
- unsaturated, even numbered fatty acid beta-oxidation: 2, 3
- polyphosphate metabolism: 2, 4
- flavin biosynthesis IV (mammalian): 2, 1
- 5,6-dimethylbenzimidazole biosynthesis I (aerobic): 2, 6
- formate to nitrite electron transfer: 2, 9
- nitrate reduction III (dissimilatory): 2, 13
- trans, trans-farnesyl diphosphate biosynthesis: 2, 2
- bisabolene biosynthesis (engineered): 2, 2
- all-trans-farnesol biosynthesis: 2, 2
- enterobacterial common antigen biosynthesis: 2, 2
- lactate biosynthesis (archaea): 2, 2
- GABA shunt: 2, 4
- 4-aminobutanoate degradation III: 2, 3
- tetrahydrofolate salvage from 5,10-methenyltetrahydrofolate: 2, 2
- poly(glycerol phosphate) wall teichoic acid biosynthesis: 2, 2
- poly(ribitol phosphate) wall teichoic acid biosynthesis I (B. subtilis): 2, 2
- Salmonella enterica serotype O:54 O antigen biosynthesis: 2, 2
- poly(ribitol phosphate) wall teichoic acid biosynthesis II (S. aureus): 2, 2
- poly(3-O-beta-D-glucopyranosyl-N-acetylgalactosamine 1-phosphate) wall teichoic acid biosynthesis: 2, 2
- Escherichia coli serotype O:1B/Salmonella enterica serotype O:42 O antigen biosynthesis: 2, 2
- Escherichia coli serotype O:85/Salmonella enterica serotype O:17 O antigen biosynthesis: 2, 2
- glucosylglycerol biosynthesis: 2, 2
- UDP-alpha-D-glucose biosynthesis I: 2, 2
- sucrose degradation III (sucrose invertase): 2, 2
- trehalose degradation I (low osmolarity): 2, 2
- trehalose degradation V: 2, 2
- trehalose degradation II (cytosolic): 2, 3
- GDP-glucose biosynthesis: 2, 2
- sorbitol biosynthesis II: 2, 2
- glucose degradation (oxidative): 2, 1
- N-acetylglucosamine degradation I: 2, 4
- L-glutamate biosynthesis I: 2, 12
- glutathione biosynthesis: 2, 2
- L-ornithine biosynthesis II: 2, 2
- glycerol degradation I: 2, 5
- ethylene glycol degradation: 2, 2
- glycolate and glyoxylate degradation II: 2, 5
- glycerophosphodiester degradation: 2, 6
- methylglyoxal degradation I: 2, 2
- PWY-5386-1: 2, 2
- 6-hydroxymethyl-dihydropterin diphosphate biosynthesis IV (Plasmodium): 2, 2
- tetrahydromonapterin biosynthesis: 2, 2
- drosopterin and aurodrosopterin biosynthesis: 2, 2
- guanine and guanosine salvage: 2, 3
- 6-hydroxymethyl-dihydropterin diphosphate biosynthesis II (Methanocaldococcus): 2, 2
- tetrahydromethanopterin biosynthesis: 2, 2
- 3,8-divinyl-chlorophyllide a biosynthesis II (anaerobic): 2, 3
- S-adenosyl-L-methionine cycle II: 2, 3
- L-methionine biosynthesis III: 2, 2
- L-threonine biosynthesis: 2, 2
- Entner-Doudoroff shunt: 2, 3
- D-glucosaminate degradation: 2, 26
- 2-deoxy-D-glucose 6-phosphate degradation: 2, 1
- UDP-N-acetyl-D-galactosamine biosynthesis III: 2, 2
- methylglyoxal degradation V: 2, 2
- (Kdo)2-lipid A biosynthesis I: 2, 2
- N-end rule pathway I (prokaryotic): 2, 1
- L-lysine degradation I: 2, 3
- L-lysine degradation X: 2, 3
- fatty acid biosynthesis initiation I: 2, 3